Inorganic Ion Transport and Metabolism in Escherichia coli (genome 562.54943)
Subsystem of BiGGr 562_54943, a genome-scale metabolic model of Escherichia coli (genome 562.54943). It holds 68 reactions and 69 genes.
The model file names no subsystems; reactions are grouped by the subsystem or pathway that their identifiers have in BiGG, VMH, KEGG or MetaCyc, so a group may be only a fragment of its pathway.

- ATP(4-) [cytosol] + H2O [cytosol] + sulfate [periplasm] → ADP(3-) [cytosol] + hydron [cytosol] + phosphate [cytosol] + sulfate [cytosol]. sulfate transport via ABC system (periplasm) (EC 3.6.3.25), encoded by (PLFGEGPH_02341 and PLFGEGPH_02342 and PLFGEGPH_02340 and PLFGEGPH_02343) or (PLFGEGPH_00662 and PLFGEGPH_00663 and PLFGEGPH_00661) or (PLFGEGPH_02340 and PLFGEGPH_02341 and PLFGEGPH_02342 and PLFGEGPH_03835).
- hydron [periplasm] + nitrite [periplasm] ⇌ hydron [cytosol] + nitrite [cytosol]. nitrite transport in via proton symport, reversible (periplasm), encoded by PLFGEGPH_01125 or PLFGEGPH_03276.
- 2 chloride [periplasm] + hydron [cytosol] → 2 chloride [cytosol] + hydron [periplasm]. chloride transport out via proton antiport (2:1) (periplasm), encoded by PLFGEGPH_00148.
- hydron [periplasm] + potassium(1+) [periplasm] → hydron [cytosol] + potassium(1+) [cytosol]. potassium transport in via proton symport (periplasm), encoded by (PLFGEGPH_03763 and PLFGEGPH_01197 and PLFGEGPH_03197) or PLFGEGPH_01153 or (PLFGEGPH_01197 and PLFGEGPH_01271 and PLFGEGPH_03197) or PLFGEGPH_03665.
- 4 glutathionate(1-) + 2 hydron + selenite(2-) → selenodiglutathione(2-) + glutathione disulfide(2-) + 3 H2O in the cytosol. selenate glutathione reductase, no gene assigned.
- selenodiglutathione(2-) + hydron + NADPH(4-) → glutathioselenol(1-) + glutathionate(1-) + NADP(3-) in the cytosol. selenate glutathione reductase II, no gene assigned.
- glutathioselenol(1-) + NADPH(4-) → glutathionate(1-) + NADP(3-) + selanide in the cytosol. selenate glutathione reductase III, no gene assigned.
- arsenate(3-) + 2 glutathionate(1-) → arsenite(3-) + glutathione disulfide(2-) + H2O in the cytosol. arsenate reductase (EC 1.20.4.1), encoded by PLFGEGPH_02415.
- 2 hydron [cytosol] + magnesium(2+) [periplasm] ⇌ 2 hydron [periplasm] + magnesium(2+) [cytosol]. magnesium (Mg+2) transport in/out via proton antiport (periplasm), no gene assigned.
- aerobactinate(3-) [cytosol] + hydron [periplasm] → aerobactinate(3-) [periplasm] + hydron [cytosol]. aerobactin secretion (to periplasm), no gene assigned.
- enterobactin [periplasm] + hydron [periplasm] → enterobactin [extracellular space] + hydron [cytosol]. enterochelin transport (secretion periplasm), encoded by PLFGEGPH_02945.
- 4 iron(2+) + 4 hydron + dioxygen → 4 iron(3+) + 2 H2O in the periplasm. ferroxidase (EC 1.16.3.1), encoded by PLFGEGPH_00116 or PLFGEGPH_03244.
- ATP(4-) [cytosol] + iron(3+) [periplasm] + H2O [cytosol] → ADP(3-) [cytosol] + iron(3+) [cytosol] + hydron [cytosol] + phosphate [cytosol]. iron (III) transport via ABC system (periplasm to cytoplasm) (EC 3.6.3.30), no gene assigned.
- cadmium(2+) [cytosol] + hydron [periplasm] → cadmium(2+) [periplasm] + hydron [cytosol]. cadmium (Cd+2) transport out via proton antiport (periplasm), encoded by PLFGEGPH_03832 or PLFGEGPH_00650.
- cadmium(2+) [periplasm] → cadmium(2+) [cytosol]. cadmium (+2) transport in via permease (no H+), encoded by PLFGEGPH_02949.
- ATP(4-) [cytosol] + cadmium(2+) [cytosol] + H2O [cytosol] → ADP(3-) [cytosol] + cadmium(2+) [periplasm] + hydron [cytosol] + phosphate [cytosol]. Cadmium (Cd+2) ABC transporter (periplasm) (EC 3.6.3.3, 3.6.3.46), encoded by PLFGEGPH_03376.
- iron(2+) [periplasm] + hydron [periplasm] → iron(2+) [cytosol] + hydron [cytosol]. iron (II) transport in via proton symport (periplasm), encoded by PLFGEGPH_02307.
- iron(2+) [cytosol] + hydron [periplasm] → iron(2+) [periplasm] + hydron [cytosol]. iron (Fe+2) transport out via proton antiport (periplasm), encoded by PLFGEGPH_03832.
- ATP(4-) [cytosol] + iron(2+) [periplasm] + H2O [cytosol] → ADP(3-) [cytosol] + iron(2+) [cytosol] + hydron [cytosol] + phosphate [cytosol]. iron (II) transport via ABC system (periplasm), encoded by PLFGEGPH_03317.
- iron(2+) [periplasm] → iron(2+) [cytosol]. iron (+2) transport in via permease (no H+), encoded by PLFGEGPH_02949.
- 3 hydron [periplasm] + 2 sodium(1+) [cytosol] → 3 hydron [cytosol] + 2 sodium(1+) [periplasm]. sodium proton antiporter (H:NA is 1.5) (periplasm), encoded by PLFGEGPH_01082.
- calcium(2+) [cytosol] + sodium(1+) [periplasm] ⇌ calcium(2+) [periplasm] + sodium(1+) [cytosol]. calcium / sodium antiporter (1:1), encoded by PLFGEGPH_03101.
- 2 hydron [periplasm] + sodium(1+) [cytosol] → 2 hydron [cytosol] + sodium(1+) [periplasm]. sodium proton antiporter (H:NA is 2) (periplasm), encoded by PLFGEGPH_00017.
- hydron [periplasm] + sodium(1+) [cytosol] → hydron [cytosol] + sodium(1+) [periplasm]. sodium transport out via proton antiport (cytoplasm to periplasm), encoded by PLFGEGPH_00740 or PLFGEGPH_01117.
- hydron [periplasm] + zinc(2+) [cytosol] → hydron [cytosol] + zinc(2+) [periplasm]. zinc (Zn+2) transport out via proton antiport (periplasm), encoded by PLFGEGPH_03832 or PLFGEGPH_00650.
- ATP(4-) [cytosol] + H2O [cytosol] + zinc(2+) [periplasm] → ADP(3-) [cytosol] + hydron [cytosol] + phosphate [cytosol] + zinc(2+) [cytosol]. zinc (Zn+2) transport via ABC system (periplasm) (EC 3.6.3.5), encoded by PLFGEGPH_01772 and PLFGEGPH_01771 and PLFGEGPH_01770.
- ATP(4-) [cytosol] + H2O [cytosol] + zinc(2+) [cytosol] → ADP(3-) [cytosol] + hydron [cytosol] + phosphate [cytosol] + zinc(2+) [periplasm]. Zinc (Zn+2) ABC transporter, efflux (periplasm) (EC 3.6.3.5), encoded by PLFGEGPH_03376.
- zinc(2+) [periplasm] → zinc(2+) [cytosol]. zinc transport in via permease (no H+), encoded by PLFGEGPH_02949.
- hydron [periplasm] + potassium(1+) [cytosol] → hydron [cytosol] + potassium(1+) [periplasm]. potassium transport out via proton antiport (periplasm), encoded by PLFGEGPH_03259 or PLFGEGPH_00044 or PLFGEGPH_01117 or PLFGEGPH_00740.
- ATP(4-) [cytosol] + H2O [cytosol] + potassium(1+) [periplasm] → ADP(3-) [cytosol] + hydron [cytosol] + potassium(1+) [cytosol] + phosphate [cytosol]. Potassium ABC transporter (periplasm) (EC 3.6.3.10, 3.6.3.12), encoded by PLFGEGPH_00595 and PLFGEGPH_00594 and PLFGEGPH_00593.
- hydron [periplasm] + mercury(2+) [cytosol] → hydron [cytosol] + mercury(2+) [periplasm]. mercury (Hg+2) transport out via proton antiport (periplasm), encoded by PLFGEGPH_03832.
- hydron [periplasm] + sulfate [periplasm] → hydron [cytosol] + sulfate [cytosol]. sulfate transport in via proton symport (periplasm to cytoplasm), encoded by PLFGEGPH_02331.
- 4 copper(1+) + 4 hydron + dioxygen → 4 copper(2+) + 2 H2O in the periplasm. Cuprous Oxidase (Cu+1) (EC 1.16.3), encoded by PLFGEGPH_00116.
- copper(2+) [periplasm] → copper(2+) [cytosol]. copper transport in via permease (no H+), encoded by PLFGEGPH_02949.
- ATP(4-) [cytosol] + copper(2+) [cytosol] + H2O [cytosol] → ADP(3-) [cytosol] + copper(2+) [periplasm] + hydron [cytosol] + phosphate [cytosol]. Copper (Cu+2) ABC transporter (periplasm) (EC 3.6.3, 3.6.3.4), encoded by PLFGEGPH_03376.
- cobalt(2+) [cytosol] + hydron [periplasm] → cobalt(2+) [periplasm] + hydron [cytosol]. cobalt (Co+2) transport out via proton antiport (periplasm), encoded by PLFGEGPH_00650 or PLFGEGPH_03832.
- cobalt(2+) [periplasm] → cobalt(2+) [cytosol]. cobalt transport in via permease (no H+), encoded by PLFGEGPH_02949 or PLFGEGPH_03732.
- ATP(4-) [cytosol] + cobalt(2+) [cytosol] + H2O [cytosol] → ADP(3-) [cytosol] + cobalt(2+) [periplasm] + hydron [cytosol] + phosphate [cytosol]. Cobalt (Co+2) ABC transporter (periplasm), encoded by PLFGEGPH_03376.
- calcium(2+) [cytosol] + hydron [periplasm] → calcium(2+) [periplasm] + hydron [cytosol]. calcium (Ca+2) transport out via proton antiport (periplasm), encoded by PLFGEGPH_01117.
- hydron [periplasm] + nickel(2+) [cytosol] → hydron [cytosol] + nickel(2+) [periplasm]. nickle (Ni+2) transport out via proton antiport (periplasm), encoded by PLFGEGPH_03832 or PLFGEGPH_00650.
- ATP(4-) [cytosol] + H2O [cytosol] + nickel(2+) [periplasm] → ADP(3-) [cytosol] + hydron [cytosol] + nickel(2+) [cytosol] + phosphate [cytosol]. nickel transport via ABC system (uptake, periplasm) (EC 3.6.3.24), encoded by (PLFGEGPH_03387 and PLFGEGPH_03383 and PLFGEGPH_03386 and PLFGEGPH_03384 and PLFGEGPH_03385) or PLFGEGPH_04167.
- ATP(4-) [cytosol] + H2O [cytosol] + nickel(2+) [cytosol] → ADP(3-) [cytosol] + hydron [cytosol] + nickel(2+) [periplasm] + phosphate [cytosol]. Nickle (Ni+2) ABC transporter (periplasm) (EC 3.6.3.24), encoded by PLFGEGPH_03376.
- nickel(2+) [periplasm] → nickel(2+) [cytosol]. nickel (+2) transport in via permease (no H+), encoded by PLFGEGPH_03732.
- hydron [periplasm] + manganese(2+) [cytosol] → hydron [cytosol] + manganese(2+) [periplasm]. manganese (Mn+2) transport out via proton antiport (periplasm), encoded by PLFGEGPH_03832 or PLFGEGPH_00650.
- manganese(2+) [periplasm] → manganese(2+) [cytosol]. manganese transport in via permease (no H+), encoded by PLFGEGPH_02949.
- hydron [periplasm] + phosphate [periplasm] → hydron [cytosol] + phosphate [cytosol]. phosphate reversible transport via symport (periplasm), encoded by PLFGEGPH_03401 or PLFGEGPH_02900.
- nitrite [cytosol] + nitrate [periplasm] → nitrite [periplasm] + nitrate [cytosol]. nitrate transport in via nitrite antiport (periplasm), encoded by PLFGEGPH_01125 or PLFGEGPH_01375.
- enterobactin + 3 H2O → 3 N-(2,3-dihydroxybenzoyl)-L-serinate + 3 hydron in the cytosol. Enterochelin Esterase (EC 3.1.1), encoded by PLFGEGPH_00482.
- ATP(4-) [cytosol] + copper(1+) [cytosol] + H2O [cytosol] → ADP(3-) [cytosol] + copper(1+) [periplasm] + hydron [cytosol] + phosphate [cytosol]. Copper (Cu +1) ABC transporter (periplasm) (EC 3.6.3.54), encoded by PLFGEGPH_00380.
- ATP(4-) [cytosol] + H2O [cytosol] + mercury(2+) [cytosol] → ADP(3-) [cytosol] + hydron [cytosol] + mercury(2+) [periplasm] + phosphate [cytosol]. Mercury (Hg+2) ABC transporter (periplasm), encoded by PLFGEGPH_03376.
- silver(1+) [cytosol] + hydron [extracellular space] → silver(1+) [extracellular space] + hydron [cytosol]. silver transport out via proton antiport, encoded by PLFGEGPH_00467 and PLFGEGPH_00469 and PLFGEGPH_00468 and PLFGEGPH_00470.
- ammonium [periplasm] ⇌ ammonium [cytosol]. ammonia reversible transport (periplasm), encoded by PLFGEGPH_00348.
- ATP(4-) [cytosol] + H2O [cytosol] + phosphate [periplasm] → ADP(3-) [cytosol] + hydron [cytosol] + 2 phosphate [cytosol]. phosphate transport via ABC system (uptake, periplasm) (EC 3.6.3.27), encoded by PLFGEGPH_03643 and PLFGEGPH_03645 and PLFGEGPH_03646 and PLFGEGPH_03644.
- ATP(4-) [cytosol] + H2O [cytosol] + tungstate [periplasm] → ADP(3-) [cytosol] + hydron [cytosol] + phosphate [cytosol] + tungstate [cytosol]. tungstate transport via ABC system (periplasm) (EC 3.6.3.55), encoded by PLFGEGPH_00662 and PLFGEGPH_00663 and PLFGEGPH_00661.
- ATP(4-) [cytosol] + H2O [cytosol] + molybdate [periplasm] → ADP(3-) [cytosol] + hydron [cytosol] + molybdate [cytosol] + phosphate [cytosol]. molybdate transport via ABC system (periplasm) (EC 3.6.3.29), encoded by (PLFGEGPH_00662 and PLFGEGPH_00663 and PLFGEGPH_00661) or (PLFGEGPH_02340 and PLFGEGPH_02341 and PLFGEGPH_02342 and PLFGEGPH_03835) or (PLFGEGPH_02343 and PLFGEGPH_02340 and PLFGEGPH_02341 and PLFGEGPH_02342).
- ATP(4-) [cytosol] + H2O [cytosol] + magnesium(2+) [periplasm] → ADP(3-) [cytosol] + hydron [cytosol] + magnesium(2+) [cytosol] + phosphate [cytosol]. Magnesium (Mg+2) ABC transporter (ubtake, periplasm) (EC 3.6.3.2), encoded by PLFGEGPH_04167.
- magnesium(2+) [periplasm] → magnesium(2+) [cytosol]. magnesium (+2) transport in via diffusion, encoded by PLFGEGPH_03732.
- ATP(4-) [cytosol] + H2O [cytosol] + selenate [periplasm] → ADP(3-) [cytosol] + hydron [cytosol] + phosphate [cytosol] + selenate [cytosol]. selenatenate transport via ABC system (periplasm), encoded by (PLFGEGPH_02341 and PLFGEGPH_02340 and PLFGEGPH_02343 and PLFGEGPH_02342) or (PLFGEGPH_02341 and PLFGEGPH_02340 and PLFGEGPH_03835 and PLFGEGPH_02342).
- menaquinol-8 + selenate → H2O + menaquinone-8 + selenite(2-) in the cytosol. selenate reductase, encoded by PLFGEGPH_01496 and PLFGEGPH_01497 and PLFGEGPH_01495 and PLFGEGPH_01494.
- chloride [periplasm] → chloride [cytosol]. chloride ion transport in via diffusion (periplasm), encoded by PLFGEGPH_01499.
- phosphate [cytosol] → phosphate [periplasm]. phosphate export via facillated diffusion (periplasm), encoded by PLFGEGPH_03938.
- acetyl-CoA(4-) + (aminomethyl)phosphonate(1-) → (acetamidomethyl)phosphonate(1-) + coenzyme A(4-) in the cytosol. aminoalkylphosphonate N-acetyltransferase, encoded by PLFGEGPH_04017.
- ATP(4-) [cytosol] + H2O [cytosol] + selenite(2-) [periplasm] → ADP(3-) [cytosol] + hydron [cytosol] + phosphate [cytosol] + selenite(2-) [cytosol]. selenite ABC transporter (periplasm), encoded by (PLFGEGPH_02341 and PLFGEGPH_02340 and PLFGEGPH_02343 and PLFGEGPH_02342) or (PLFGEGPH_02341 and PLFGEGPH_02340 and PLFGEGPH_03835 and PLFGEGPH_02342).
- dioxygen [periplasm] ⇌ dioxygen [cytosol]. o2 transport via diffusion (periplasm), spontaneous (no gene).
- hydrogen sulfide + 2 dioxygen → 2 hydron + sulfate in the cytosol. Hydrogen sulfide oxidation, no gene assigned.
- nitric oxide [periplasm] ⇌ nitric oxide [cytosol]. NO transport (diffusion), spontaneous (no gene).
- dinitrogen oxide [periplasm] ⇌ dinitrogen oxide [cytosol]. nitrious oxide transport (diffusion), spontaneous (no gene).
- sulfur dioxide [periplasm] ⇌ sulfur dioxide [cytosol]. SO2 transport via diffusion (periplasm), spontaneous (no gene).